soybean saponin I biosynthesis in an organism or community that the file does not name
Subsystem of Prokaryote_Universal (emmamglass/reconstructor), a genome-scale metabolic model of an organism or community that the file does not name. It holds 10 reactions.
The model file names no subsystems; reactions are grouped by the subsystem or pathway that their identifiers have in BiGG, VMH, KEGG or MetaCyc, so a group may be only a fragment of its pathway.

- NADPH + O2 + H+ + beta-Amyrin => H2O + NADP + (3beta,22beta)-olean-12-ene-3,22-diol in the cytosol. RXN-8083 (EC 1.14.13.-), no gene assigned.
- O2 + beta-Amyrin + Red-NADPH-Hemoprotein-Reductases <=> H2O + H+ + Flavin + (3beta,22beta)-olean-12-ene-3,22-diol in the cytosol. rxn41710_c (EC 1.14.14.M31), no gene assigned.
- O2 + beta-Amyrin + Red-NADPH-Hemoprotein-Reductases <=> H2O + H+ + Flavin + (3beta)-olean-12-ene-3,24-diol in the cytosol. rxn43600_c (EC 1.14.14.134), no gene assigned.
- O2 + (3beta)-olean-12-ene-3,24-diol + Red-NADPH-Hemoprotein-Reductases <=> H2O + H+ + Soyasapogenol B + Flavin in the cytosol. rxn46352_c, no gene assigned.
- UDPglucuronate + Soyasapogenol B <=> UDP + soyasapogenol B-3-O-beta-glucuronide in the cytosol. Soyasapogenol Glucuronosyltransferase (EC 2.4.1.262), no gene assigned.
- UDP-galactose + soyasapogenol B-3-O-beta-glucuronide <=> UDP + (3beta,4beta,21alpha)-21,23-dihydroxyolean-12-en-3-yl (2-O-beta-D-galactopyranosyl)-beta-D-glucopyranosiduronate in the cytosol. GmSGT2 (gene name) (EC 2.4.1.272), no gene assigned.
- UDP-L-rhamnose + (3beta,4beta,21alpha)-21,23-dihydroxyolean-12-en-3-yl (2-O-beta-D-galactopyranosyl)-beta-D-glucopyranosiduronate <=> UDP + Soyasaponin I in the cytosol. Udp-Rhamnose:Soyasaponin Iii Rhamnosyltransferase (EC 2.4.1.273), no gene assigned.
- soyasapogenol B-3-O-beta-glucuronide + UDP-D-galactopyranose <=> UDP + (3beta,4beta,21alpha)-21,23-dihydroxyolean-12-en-3-yl (2-O-beta-D-galactopyranosyl)-beta-D-glucopyranosiduronate in the cytosol. rxn41098_c (EC 2.4.1.272), no gene assigned.
- O2 + (3beta,22beta)-olean-12-ene-3,22-diol + Red-NADPH-Hemoprotein-Reductases <=> H2O + H+ + Soyasapogenol B + Flavin in the cytosol. rxn48465_c, no gene assigned.
- NADPH + O2 + H+ + (3beta)-olean-12-ene-3,24-diol => H2O + NADP + Soyasapogenol B in the cytosol. RXN-8085 (EC 1.14.13.-), no gene assigned.